Propanoate metabolism in Homo sapiens
Subsystem of reconC (gabrielatof/MCF7-Fn-MetabolicModel), a genome-scale metabolic model of Homo sapiens. It holds 5 reactions and 8 genes.

reaction | equation | compartment | EC | gene rule | PMID
2-Hydroxybutyrate:NAD+ oxidoreductase | 2-hydroxybutyric acid + NAD(1-) <-> H+ + 2-oxobutanoate + NADH(2-) | cytoplasm | 1.1.1.27 | LDHAL6B [HGNC:21481] or LDHAL6A [HGNC:28335] or UEVLD [HGNC:30866] or (LDHA [HGNC:6535] and LDHB [HGNC:6541]) or LDHA [HGNC:6535] or LDHB [HGNC:6541] or LDHC [HGNC:6544] | 10108, 21765
Acetoacetyl-CoA:acetate CoA-transferase | ATP(4-) + coenzyme A(4-) + acetoacetate -> acetoacetyl-CoA(4-) + AMP(2-) + diphosphate(3-) | cytoplasm | 6.2.1.16 | AACS [HGNC:21298] | 12623130
Acetoacetate decarboxylation (irreversible), mitochondrial | H+ + acetoacetate -> CO2 + Acetone | mitochondrion | 4.1.1.4 | - | -
3-hydroxypropanoate:NAD+ oxidoreductase beta-Alanine metabolism / Propanoate metabolism EC:1.1.1.59 | NAD(1-) + 3-hydroxypropionate -> H+ + NADH(2-) + 3-oxopropanoate | mitochondrion | 1.1.1.59 | - | 13672942
methylmalonate-semialdehyde dehydrogenase (malonic semialdehyde), mitochondrial | coenzyme A(4-) + NAD(1-) + 3-oxopropanoate -> CO2 + NADH(2-) + acetyl-CoA(4-) | mitochondrion | 1.2.1.27 | ALDH6A1 [HGNC:7179] | 10947204, 1527093, 6418146

Genes: LDHAL6B, LDHAL6A, UEVLD, LDHA, LDHB, LDHC, AACS, ALDH6A1